BF (cumbof/muODE): NAD de novo biosynthesis I (from aspartate)
Organism: an organism or community that the file does not name
9 reactions and 5 genes.

- ATP + Nicotinamide ribonucleotide ⇌ NAD + PPi in the cytosol. ATP:nicotinamide-nucleotide adenylyltransferase (EC 2.7.7.18), encoded by CR626927_1_3437.
- H2O + O2 + L-Aspartate → H2O2 + NH3 + Oxaloacetate in the cytosol. L-Aspartic acid:oxygen oxidoreductase (deaminating) (EC 1.4.3.16), encoded by CR626927_1_23.
- O2 + L-Aspartate → H+ + H2O2 + Iminoaspartate in the cytosol. L-aspartate:oxygen oxidoreductase (EC 1.4.3.16), encoded by CR626927_1_23.
- Iminoaspartate + Glycerone-phosphate → 2 H2O + Phosphate + Quinolinate in the cytosol. glycerone phosphate:iminosuccinate alkyltransferase (cyclizing) (EC 2.5.1.72), encoded by CR626927_1_4301.
- H+ + PRPP + Quinolinate → CO2 + PPi + Nicotinate ribonucleotide in the cytosol. Nicotinate-nucleotide:pyrophosphate phosphoribosyltransferase (carboxylating) (EC 2.4.2.19), encoded by CR626927_1_1318.
- ATP + Nicotinate ribonucleotide ⇌ PPi + Deamido-NAD in the cytosol. ATP:nicotinamide-nucleotide adenylyltransferase (EC 2.7.7.18), encoded by CR626927_1_3437.
- ATP + NH3 + Deamido-NAD → 2 H+ + NAD + AMP + PPi in the cytosol. deamido-NAD+:ammonia ligase (AMP-forming) (EC 6.3.5.1), encoded by CR626927_1_2951.
- H2O + ATP + Deamido-NAD + L-Glutamine → 2 H+ + NAD + AMP + PPi + L-Glutamate in the cytosol. Deamido-NAD+:L-glutamine amido-ligase (AMP-forming) (EC 6.3.5.1), encoded by CR626927_1_2951.
- L-Aspartate + Fumarate → H+ + Succinate + Iminoaspartate in the cytosol. L-aspartate : fumarate oxidoreductase (deaminating) (EC 1.4.3.16), encoded by CR626927_1_23.